Transport, Outer Membrane in an organism or community that the file does not name
Subsystem of SRR9222047.asm1 (Gibbons-Lab/2021_microbiome_course_data), a genome-scale metabolic model of an organism or community that the file does not name. It holds 13 reactions.
The model file names no subsystems; reactions are grouped by the subsystem or pathway that their identifiers have in BiGG, VMH, KEGG or MetaCyc, so a group may be only a fragment of its pathway.

- 1,4-alpha-D-glucan [extracellular space] => 1,4-alpha-D-glucan [periplasm]. 1,4-alpha-D-glucan transport via diffusion (extracellular to periplasm) irreversible (EC 2.4.1.161), no gene assigned.
- Adenosine [extracellular space] <=> Adenosine [periplasm]. Adenosine transport via diffusion (extracellular to periplasm), no gene assigned.
- Cellulose (n=4 repeating units) [periplasm] => Cellulose (n=4 repeating units) [extracellular space]. Cellulose export system, no gene assigned.
- Fe(III)dicitrate [extracellular space] + H+ [periplasm] => Fe(III)dicitrate [periplasm] + H+ [cytosol]. Ferric-dicitrate transport via ton system (extracellular), no gene assigned.
- Fe-enterobactin [extracellular space] + H+ [periplasm] => Fe-enterobactin [periplasm] + H+ [cytosol]. Fe-enterobactin transport via ton system (extracellular), no gene assigned.
- Bicarbonate [extracellular space] <=> Bicarbonate [periplasm]. Bicarbonate transport via diffusion (extracellular to periplasm), no gene assigned.
- Maltohexaose [extracellular space] => Maltohexaose [periplasm]. Maltohexaose transport via diffusion (extracellular to periplasm) irreversible, no gene assigned.
- Maltose [extracellular space] => Maltose [periplasm]. MaltoseMaltotriose transport via diffusion (extracellular to periplasm) irreversible, no gene assigned.
- 3 hydroxy cis myristol 7 en [periplasm] <=> 3 hydroxy cis myristol 7 en [extracellular space]. R 3 Hydroxy acid transport diffusion C141  extracellularperiplasm, no gene assigned.
- 3 hydroxyoctanoic acid [periplasm] <=> 3 hydroxyoctanoic acid [extracellular space]. R 3 Hydroxy acid transport diffusion C80  extracellular to periplasm, no gene assigned.
- H+ [periplasm] + Salmochelin-S4-Fe-III [extracellular space] => H+ [cytosol] + Salmochelin-S4-Fe-III [periplasm]. Salmochelin S4 Fe III transport via ton system extracellular, no gene assigned.
- Toluene [extracellular space] <=> Toluene [periplasm]. Toluene  outer membrane porin transport, no gene assigned.
- Uridine [extracellular space] <=> Uridine [periplasm]. Uridine transport via diffusion (extracellular to periplasm), no gene assigned.